One subsystem of SRR9219911.asm1 (Gibbons-Lab/2021_microbiome_course_data), a genome-scale metabolic model of an organism or community that the file does not name: 3 reactions and 4 genes.
The model file names no subsystems; reactions are grouped by the subsystem or pathway that their identifiers have in BiGG, VMH, KEGG or MetaCyc, so a group may be only a fragment of its pathway.

1. Phosphoribosylamine---glycine ligase, EC 6.3.4.13
   ATP + Glycine + 5-Phospho-beta-D-ribosylamine <=> ADP + N1-(5-Phospho-D-ribosyl)glycinamide + H+ + Phosphate  (cytosol)
   Genes: k141_17_128

2. Phosphoribosylformylglycinamidine cyclo-ligase, EC 6.3.3.1
   ATP + 2-(Formamido)-N1-(5-phospho-D-ribosyl)acetamidine => ADP + 5-amino-1-(5-phospho-D-ribosyl)imidazole + Phosphate + H+  (cytosol)
   Genes: k141_17_125

3. Phosphoribosylaminoimidazole carboxylase  ATP dependent
   5-amino-1-(5-phospho-D-ribosyl)imidazole + ATP + CO2 + H2O => 5-amino-1-(5-phospho-D-ribosyl)imidazole-4-carboxylate + ADP + 2 H+ + Phosphate  (cytosol)
   Genes: k141_17_118 and k141_17_119

Genes: k141_17_118, k141_17_119, k141_17_128, k141_17_125

Subsystem: Purine metabolism (De novo)